Cardiolipin Biosynthesis CL(i-13:0/i-16:0/i-20:0/18:2(9Z,11Z)) (SMP0058437, PW059362)

Organism: Homo sapiens
Category: Disease

Description:
Cardiolipin (CL) is an important component of the inner mitochondrial membrane where it constitutes about 20% of the total lipid composition. It is essential for the optimal function of numerous enzymes that are involved in mitochondrial energy metabolism. (Wikipedia) Cardiolipin biosynthesis occurs mainly in the mitochondria, but there also exists an alternative synthesis route for CDP-diacylglycerol that takes place in the endoplasmic reticulum. This second route may supplement this pathway. All membrane-localized enzymes are coloured dark green in the image. First, dihydroxyacetone phosphate (or glycerone phosphate) from glycolysis is used by the cytosolic enzyme glycerol-3-phosphate dehydrogenase [NAD(+)] to synthesize sn-glycerol 3-phosphate. Second, the mitochondrial outer membrane enzyme glycerol-3-phosphate acyltransferase esterifies an acyl-group to the sn-1 position of sn-glycerol 3-phosphate to form 1-acyl-sn-glycerol 3-phosphate (lysophosphatidic acid or LPA). Third, the enzyme 1-acyl-sn-glycerol-3-phosphate acyltransferase converts LPA into phosphatidic acid (PA or 1,2-diacyl-sn-glycerol 3-phosphate) by esterifying an acyl-group to the sn-2 position of the glycerol backbone. PA is then transferred to the inner mitochondrial membrane to continue cardiolipin synthesis. Fourth, magnesium-dependent phosphatidate cytidylyltransferase catalyzes the conversion of PA into CDP-diacylglycerol. Fifth, CDP-diacylglycerol--glycerol-3-phosphate 3-phosphatidyltransferase synthesizes phosphatidylglycerophosphate (PGP). Sixth, phosphatidylglycerophosphatase and protein-tyrosine phosphatase dephosphorylates PGP to form phosphatidylglycerol (PG). Last, cardiolipin synthase catalyzes the synthesis of cardiolipin by transferring a phosphatidyl group from a second CDP-diacylglycerol to PG. It requires a divalent metal cation cofactor. Newly synthesized cardiolipins undergo remodeling, a process carried out by the enzyme tafazzin. A mutated tafazzin gene disrupts this post-synthetic remodeling and causes Barth syndrome (BTHS), an X-linked human disease (PMID: 16973164). BTHS patients seem to lack acyl specificity and consequently, many potential cardiolipin species can exist (PMID: 16226238).

Proteins:
Phosphatidate cytidylyltransferase 2 (CDS2, O95674); Cardiolipin synthase (CRLS1, Q9UJA2); CDP-diacylglycerol--glycerol-3-phosphate 3-phosphatidyltransferase, mitochondrial (PGS1, Q32NB8); Glycerol-3-phosphate acyltransferase 1, mitochondrial (GPAM, Q9HCL2); Glycerol-3-phosphate dehydrogenase [NAD(+)], cytoplasmic (GPD1, P21695); Phosphatidylglycerophosphatase and protein-tyrosine phosphatase 1 (PTPMT1, Q8WUK0); 1-acyl-sn-glycerol-3-phosphate acyltransferase epsilon (AGPAT5, Q9NUQ2)

Metabolites:
CDP-DG(i-13:0/i-16:0); CDP-DG(i-20:0/18:2(9Z,11Z)); CL(i-13:0/i-16:0/i-20:0/18:2(9Z,11Z)); Coenzyme A; Cytidine monophosphate; Cytidine triphosphate; Dihydroxyacetone phosphate; Glycerol 3-phosphate; Hydrogen Ion; Isohexadecanoyl-CoA; Isotridecanoyl-CoA; LPA(i-13:0/0:0); NAD; NADH; PA(i-13:0/i-16:0); PG(i-13:0/i-16:0); PGP(i-13:0/i-16:0); Phosphate; Pyrophosphate; Water

Reactions and transport:
1. NADH + Dihydroxyacetone phosphate + Hydrogen Ion => NAD + Glycerol 3-phosphate; catalyst: Glycerol-3-phosphate dehydrogenase [NAD(+)], cytoplasmic (GPD1)
2. Isotridecanoyl-CoA + Glycerol 3-phosphate => Coenzyme A + LPA(i-13:0/0:0); catalyst: Glycerol-3-phosphate acyltransferase 1, mitochondrial (GPAM)
3. LPA(i-13:0/0:0) + Isohexadecanoyl-CoA => Coenzyme A + PA(i-13:0/i-16:0); catalyst: 1-acyl-sn-glycerol-3-phosphate acyltransferase epsilon (AGPAT5)
4. PA(i-13:0/i-16:0) + Cytidine triphosphate => CDP-DG(i-13:0/i-16:0) + Pyrophosphate; catalyst: Phosphatidate cytidylyltransferase 2 (CDS2); EC 2.7.7.41
5. CDP-DG(i-13:0/i-16:0) + Glycerol 3-phosphate => Cytidine monophosphate + PGP(i-13:0/i-16:0); catalyst: CDP-diacylglycerol--glycerol-3-phosphate 3-phosphatidyltransferase, mitochondrial (PGS1); EC 2.7.8.5
6. Water + PGP(i-13:0/i-16:0) => PG(i-13:0/i-16:0) + Phosphate; catalyst: Phosphatidylglycerophosphatase and protein-tyrosine phosphatase 1 (PTPMT1)
7. PG(i-13:0/i-16:0) + CDP-DG(i-20:0/18:2(9Z,11Z)) => Cytidine monophosphate + CL(i-13:0/i-16:0/i-20:0/18:2(9Z,11Z)); catalyst: Cardiolipin synthase (CRLS1)

Linked pathways:
Glycolysis via Dihydroxyacetone phosphate

References:
PMID 16678169, PMID 21173190, PMID 22409430, PMID 18238778, PMID 16460752, PMID 24549054, PMID 7772607, PMID 14702039, PMID 17974005